AGORA 1.03 Anaerostipes sp. 3_2_56FAA: Thiamine metabolism
Organism: Anaerostipes sp. 3_2_56FAA
8 reactions and 15 genes.

1. 4-amino-5-hydroxymethyl-2-methylpyrimidine synthetase
   5-amino-1-(5-phospho-D-ribosyl)imidazole + H2O -> 4-Amino-5-hydroxymethyl-2-methylpyrimidine + glycolaldehyde + 0.5 O2 + phosphate  (cytosol)
   Genes: 665937.3.peg.3132

2. hydroxymethylpyrimidine kinase (ATP), EC 2.7.1.49
   4-Amino-5-hydroxymethyl-2-methylpyrimidine + ATP -> 4-Amino-2-methyl-5-phosphomethylpyrimidine + ADP + H+  (cytosol)
   Genes: 665937.3.peg.1682 and 665937.3.peg.1683

3. phosphomethylpyrimidine kinase, EC 2.7.4.7
   4-Amino-2-methyl-5-phosphomethylpyrimidine + ATP -> 2-Methyl-4-amino-5-hydroxymethylpyrimidine diphosphate + ADP  (cytosol)
   Genes: 665937.3.peg.1682 and 665937.3.peg.1683

4. thiamine-phosphate diphosphorylase, EC 2.5.1.3
   2-Methyl-4-amino-5-hydroxymethylpyrimidine diphosphate + 4-Methyl-5-(2-phosphoethyl)-thiazole + H+ -> Diphosphate + Thiamin monophosphate  (cytosol)
   Genes: 665937.3.peg.1681 or 665937.3.peg.742

5. 4-amino-2-methyl-5-phosphomethylpyrimidine synthetase
   5-amino-1-(5-phospho-D-ribosyl)imidazole + H2O + NAD+ -> 4-Amino-2-methyl-5-phosphomethylpyrimidine + 2 Formate + 3 H+ + NADH  (cytosol)
   Genes: 665937.3.peg.3132

6. hydroxyethylthiazole kinase, EC 2.7.1.50
   4-Methyl-5-(2-hydroxyethyl)-thiazole + ATP -> 4-Methyl-5-(2-phosphoethyl)-thiazole + ADP + H+  (cytosol)
   Genes: 665937.3.peg.1680

7. thiazole phosphate synthesis
   ATP + L-cysteine + 1-deoxy-D-xylulose 5-phosphate + L-tyrosine -> 4-Hydroxy-benzyl alcohol + 4-Methyl-5-(2-phosphoethyl)-thiazole + L-alanine + AMP + CO2 + H2O + H+ + Diphosphate  (cytosol)
   Genes: (665937.3.peg.1587 and 665937.3.peg.3139 and 665937.3.peg.744 and 665937.3.peg.745 and 665937.3.peg.746) or (665937.3.peg.1587 and 665937.3.peg.743 and 665937.3.peg.744 and 665937.3.peg.745 and 665937.3.peg.746) or (665937.3.peg.2291 and 665937.3.peg.3139 and 665937.3.peg.744 and 665937.3.peg.745 and 665937.3.peg.746) or (665937.3.peg.2291 and 665937.3.peg.743 and 665937.3.peg.744 and 665937.3.peg.745 and 665937.3.peg.746) or (665937.3.peg.3139 and 665937.3.peg.744 and 665937.3.peg.745 and 665937.3.peg.746 and 665937.3.peg.896) or (665937.3.peg.743 and 665937.3.peg.744 and 665937.3.peg.745 and 665937.3.peg.746 and 665937.3.peg.896)

8. Thiamin Pyrophosphokinase (Ec 2.7.6.2)
   ATP + Thiamin -> AMP + H+ + Thiamine diphosphate  (cytosol)
   Genes: 665937.3.peg.2510